Folate biosynthesis in Erysipelotrichaceae bacterium I46
Subsystem of 1834207.0 (lanl/friendlyNets), a genome-scale metabolic model of Erysipelotrichaceae bacterium I46. It holds 5 reactions and 5 genes.
The model file names no subsystems; reactions are grouped by the subsystem or pathway that their identifiers have in BiGG, VMH, KEGG or MetaCyc, so a group may be only a fragment of its pathway.

reaction | equation | compartment | EC | gene rule | PMID
rxn03421_c0: 2,5-Diaminopyrimidine nucleoside triphosphate mutase | 2,5-Diaminopyrimidine nucleoside triphosphate ⇌ 2,5-Diamino-6-(5'-triphosphoryl-3',4'-trihydroxy-2'-oxopentyl)- amino-4-oxopyrimidine | cytosol | 3.5.4.16 | WP_065532238.1 or WP_065530698.1 | -
rxn03174_c0: 2-Amino-4-hydroxy-6-(erythro-1,2,3-trihydroxypropyl) dihydropteridine triphosphate hydrolase | 2,5-Diamino-6-(5'-triphosphoryl-3',4'-trihydroxy-2'-oxopentyl)- amino-4-oxopyrimidine → 7,8-Dihydroneopterin 3'-triphosphate + H2O | cytosol | 3.5.4.16 | WP_065531310.1 | -
rxn01257_c0: chorismate:L-glutamine aminotransferase | L-Glutamine + Chorismate ⇌ ADC + L-Glutamate | cytosol | 2.6.1.85 | WP_065532195.1 | -
rxn01603_c0: 7,8-dihydropteroate:L-glutamate ligase (ADP-forming) | Dihydropteroate + ATP + L-Glutamate → ADP + Phosphate + H+ + Dihydrofolate | cytosol | 6.3.2.12, 6.3.2.17 | WP_065530528.1 and WP_065530528.1 | -
rxn00689_c0: Tetrahydrofolate:L-glutamate gamma-ligase (ADP-forming) | ATP + L-Glutamate + Tetrahydrofolate → THF-L-glutamate + ADP + Phosphate + H+ | cytosol | 6.3.2.17 | WP_065530528.1 | -